Galactose metabolism in Escherichia coli P0305260 9
Subsystem of AGORA2 Escherichia coli P0305260 9, a genome-scale metabolic model of Escherichia coli P0305260 9, version 2.01. It holds 11 reactions and 11 genes.

- D-Galactonate => 2-Dehydro-3-deoxy-D-galactonate + Water in the cytosol. galactonate dehydratase (EC 4.2.1.6), encoded by ECP03052609_RS20000. MetaNetX MNXR2500.
- 2-Dehydro-3-deoxy-D-galactonate + ATP => 2-Dehydro-3-deoxy-D-galactonate 6-phosphate + ADP + proton in the cytosol. 2-dehydro-3-deoxygalactonokinase (EC 2.7.1.58), encoded by ECP03052609_RS20010. MetaNetX MNXR33792.
- 2-Dehydro-3-deoxy-D-galactonate 6-phosphate <=> Glyceraldehyde 3-phosphate + Pyruvate in the cytosol. 2-dehydro-3-deoxy-6-phosphogalactonate aldolase (EC 4.1.2.21), encoded by ECP03052609_RS20005. MetaNetX MNXR55208.
- D-Tagatose 1,6-biphosphate <=> Dihydroxyacetone phosphate + Glyceraldehyde 3-phosphate in the cytosol. Tagatose-bisphosphate aldolase (EC 4.1.2.40), encoded by ECP03052609_RS16910. MetaNetX MNXR51075.
- Galactitol 1-phosphate + Nicotinamide adenine dinucleotide <=> proton + Nicotinamide adenine dinucleotide - reduced + D-Tagatose 6-phosphate in the cytosol. Galactitol-1-phosphate dehydrogenase (EC 1.1.1.251), encoded by ECP03052609_RS11515. MetaNetX MNXR2713.
- Water + Lactose => D-Galactose + D-glucose in the cytosol. b-galactosidase (EC 3.2.1.23), encoded by ECP03052609_RS01920. MetaNetX MNXR93705.
- ATP + D-Galactose => ADP + D-galactopyranose 1-phosphate + proton in the cytosol. Galactokinase (EC 2.7.1.6), encoded by ECP03052609_RS03885. MetaNetX MNXR32659.
- D-galactopyranose 1-phosphate + proton + UTP <=> Diphosphate + UDP-D-galactose(2-) in the cytosol. Galactose-1-Phosphate Uridylyltransferase (EC 2.7.7.10, 2.7.7.64), encoded by ECP03052609_RS03890. Rhea 14212; KEGG R00502; MetaNetX MNXR100014.
- UDPglucose <=> UDP-D-galactose(2-) in the cytosol. UDPglucose 4-Epimerase (EC 5.1.3.2), encoded by ECP03052609_RS03895. KEGG R00291; MetaNetX MNXR105057.
- D-galactopyranose 1-phosphate + UDPglucose <=> D-Glucose 1-phosphate + UDP-D-galactose(2-) in the cytosol. UDPglucose-Hexose-1-Phosphate Uridylyltransferase (EC 2.7.7.12), no gene assigned. KEGG R00955; MetaNetX MNXR105090.
- D-Glucose 1-phosphate + proton + UTP <=> Diphosphate + UDPglucose in the cytosol. UTP-Glucose-1-Phosphate Uridylyltransferase (EC 2.7.7.9), encoded by ECP03052609_RS11295 or ECP03052609_RS07320. MetaNetX MNXR69105.

Genes: ECP03052609_RS20010, ECP03052609_RS20005, ECP03052609_RS20000, ECP03052609_RS03885, ECP03052609_RS03890, ECP03052609_RS11295, ECP03052609_RS07320, ECP03052609_RS11515, ECP03052609_RS01920, ECP03052609_RS16910, ECP03052609_RS03895